Cardiolipin Biosynthesis CL(22:6(4Z,7Z,10Z,13Z,16Z,19Z)/20:3(11Z,14Z,17Z)/20:2(11Z,14Z)/22:5(4Z,7Z,10Z,13Z,16Z)) (SMP0249656)

Organism: Homo sapiens
Category: Metabolite Pathway / Metabolic

Description:
Cardiolipin (CL) is an important component of the inner mitochondrial membrane where it constitutes about 20% of the total lipid composition. It is essential for the optimal function of numerous enzymes that are involved in mitochondrial energy metabolism (Wikipedia). Cardiolipin biosynthesis occurs mainly in the mitochondria, but there also exists an alternative synthesis route for CDP-diacylglycerol that takes place in the endoplasmic reticulum. This second route may supplement this pathway. All membrane-localized enzymes are coloured dark green in the image. First, dihydroxyacetone phosphate (or glycerone phosphate) from glycolysis is used by the cytosolic enzyme glycerol-3-phosphate dehydrogenase [NAD(+)] to synthesize sn-glycerol 3-phosphate. Second, the mitochondrial outer membrane enzyme glycerol-3-phosphate acyltransferase esterifies an acyl-group to the sn-1 position of sn-glycerol 3-phosphate to form 1-acyl-sn-glycerol 3-phosphate (lysophosphatidic acid or LPA). Third, the enzyme 1-acyl-sn-glycerol-3-phosphate acyltransferase converts LPA into phosphatidic acid (PA or 1,2-diacyl-sn-glycerol 3-phosphate) by esterifying an acyl-group to the sn-2 position of the glycerol backbone. PA is then transferred to the inner mitochondrial membrane to continue cardiolipin synthesis. Fourth, magnesium-dependent phosphatidate cytidylyltransferase catalyzes the conversion of PA into CDP-diacylglycerol. Fifth, CDP-diacylglycerol--glycerol-3-phosphate 3-phosphatidyltransferase synthesizes phosphatidylglycerophosphate (PGP). Sixth, phosphatidylglycerophosphatase and protein-tyrosine phosphatase dephosphorylates PGP to form phosphatidylglycerol (PG). Last, cardiolipin synthase catalyzes the synthesis of cardiolipin by transferring a phosphatidyl group from a second CDP-diacylglycerol to PG. It requires a divalent metal cation cofactor.

Reactions among these elements:
1. Dihydroxyacetone phosphate + NADH => Glycerol 3-phosphate + NAD; catalyst: Glycerol-3-phosphate dehydrogenase [NAD(+)], cytoplasmic (GPD1)
2. Docosahexaenoyl-CoA + Glycerol 3-phosphate => Coenzyme A + LysoPA(22:6(4Z,7Z,10Z,13Z,16Z,19Z)/0:0); catalyst: Glycerol-3-phosphate acyltransferase (GPAM)

Proteins:
Glycerol-3-phosphate dehydrogenase [NAD(+)], cytoplasmic (GPD1, P21695); 1-Acyl-sn-glycerol-3-phosphate acyltransferase epsilon (AGPAT5, Q9NUQ2); Phosphatidate cytidylyltransferase 2 (CDS2, O95674); CDP-diacylglycerol--glycerol-3-phosphate 3-phosphatidyltransferase, mitochondrial (PGS1, Q32NB8); Phosphatidylglycerophosphatase and protein-tyrosine phosphatase 1 (PTPMT1, Q8WUK0); Cardiolipin synthase (CRLS1, Q9UJA2); Glycerol-3-phosphate acyltransferase

Genes in the diagram:
GPAM

Metabolites:
Coenzyme A; Cytidine monophosphate; Cytidine triphosphate; Dihydroxyacetone phosphate; Docosahexaenoyl-CoA; Eicosatrienoyl-CoA; Glycerol 3-phosphate; Hydrogen Ion; LysoPA(22:6(4Z,7Z,10Z,13Z,16Z,19Z)/0:0); NAD; NADH; PG(16:0/16:0); Phosphate; Pyrophosphate; Water

References:
PMID 16678169, PMID 21173190, PMID 22409430, PMID 18238778, PMID 16460752, PMID 24549054, PMID 7772607, PMID 14702039, PMID 17974005